A KEGG organism pathway
Organism: Escherichia coli O157:H7 TW14359 (EHEC) (Prokaryotes > Bacteria > Enterobacteria > Escherichia)
Derived from the reference map by orthology, which does not show that the pathway is active here.

## Reaction sequence 1
(1) D-Fructose 6-phosphate => D-Glucosamine 6-phosphate. L-Glutamine + D-Fructose 6-phosphate <=> L-Glutamate + D-Glucosamine 6-phosphate (R00768, EC 2.6.1.16). Catalysed by glutamine---fructose-6-phosphate transaminase (isomerizing): glmS (ECSP_4779).
(2) D-Glucosamine 6-phosphate => alpha-D-Glucosamine 1-phosphate. alpha-D-Glucosamine 1-phosphate <=> D-Glucosamine 6-phosphate (R02060, EC 5.4.2.10). Catalysed by phosphoglucosamine mutase: glmM (ECSP_4151).
(3) alpha-D-Glucosamine 1-phosphate => N-Acetyl-alpha-D-glucosamine 1-phosphate. Acetyl-CoA + alpha-D-Glucosamine 1-phosphate <=> CoA + N-Acetyl-alpha-D-glucosamine 1-phosphate (R05332, EC 2.3.1.157). Catalysed by bifunctional UDP-N-acetylglucosamine pyrophosphorylase / glucosamine-1-phosphate N-acetyltransferase: glmU (ECSP_4780).
(4) N-Acetyl-alpha-D-glucosamine 1-phosphate => UDP-N-acetyl-alpha-D-glucosamine. UTP + N-Acetyl-alpha-D-glucosamine 1-phosphate <=> Diphosphate + UDP-N-acetyl-alpha-D-glucosamine (R00416, EC 2.7.7.23). Catalysed by bifunctional UDP-N-acetylglucosamine pyrophosphorylase / glucosamine-1-phosphate N-acetyltransferase: glmU.
(5) UDP-N-acetyl-alpha-D-glucosamine => UDP-N-acetyl-3-(1-carboxyvinyl)-D-glucosamine. Phosphoenolpyruvate + UDP-N-acetyl-alpha-D-glucosamine <=> UDP-N-acetyl-3-(1-carboxyvinyl)-D-glucosamine + Orthophosphate (R00660, EC 2.5.1.7). Catalysed by UDP-N-acetylglucosamine 1-carboxyvinyltransferase: murA (ECSP_4164).
(6) UDP-N-acetyl-3-(1-carboxyvinyl)-D-glucosamine => UDP-N-acetylmuramate. UDP-N-acetylmuramate + NAD+ <=> UDP-N-acetyl-3-(1-carboxyvinyl)-D-glucosamine + NADH + H+ (R03191, EC 1.3.1.98). Catalysed by UDP-N-acetylmuramate dehydrogenase: murB (ECSP_5043). Alternatively: UDP-N-acetylmuramate + NADP+ <=> UDP-N-acetyl-3-(1-carboxyvinyl)-D-glucosamine + NADPH + H+ (R03192, EC 1.3.1.98). Catalysed by UDP-N-acetylmuramate dehydrogenase: murB.

## Reaction sequence 2
(1) Sedoheptulose 7-phosphate <=> D-glycero-beta-D-manno-Heptose 7-phosphate (R05645, EC 5.3.1.28). Catalysed by D-sedoheptulose 7-phosphate isomerase: lpcA (ECSP_0254).
(2) D-glycero-beta-D-manno-Heptose 7-phosphate => D-glycero-beta-D-manno-Heptose 1,7-bisphosphate. ATP + D-glycero-beta-D-manno-Heptose 7-phosphate <=> ADP + D-glycero-beta-D-manno-Heptose 1,7-bisphosphate (R05646, EC 2.7.1.167). Catalysed by D-beta-D-heptose 7-phosphate kinase / D-beta-D-heptose 1-phosphate adenosyltransferase: rfaE (ECSP_4025).
(3) D-glycero-beta-D-manno-Heptose 1,7-bisphosphate => D-glycero-beta-D-manno-Heptose 1-phosphate. D-glycero-beta-D-manno-Heptose 1,7-bisphosphate + H2O <=> D-glycero-beta-D-manno-Heptose 1-phosphate + Orthophosphate (R05647, EC 3.1.3.82). Catalysed by D-glycero-D-manno-heptose 1,7-bisphosphate phosphatase: gmhB (ECSP_0199).
(4) D-glycero-beta-D-manno-Heptose 1-phosphate => ADP-D-glycero-beta-D-manno-heptose. ATP + D-glycero-beta-D-manno-Heptose 1-phosphate <=> Diphosphate + ADP-D-glycero-beta-D-manno-heptose (R05644, EC 2.7.7.70). Catalysed by D-beta-D-heptose 7-phosphate kinase / D-beta-D-heptose 1-phosphate adenosyltransferase: rfaE.
(5) ADP-D-glycero-beta-D-manno-heptose <=> ADP-L-glycero-beta-D-manno-heptose (R05176, EC 5.1.3.20). Catalysed by ADP-L-glycero-D-manno-heptose 6-epimerase: rfaD (ECSP_4616).

## Reaction sequence 3
(1) D-Fructose 6-phosphate <=> D-Mannose 6-phosphate. D-Mannose 6-phosphate <=> D-Fructose 6-phosphate (R00772, EC 5.3.1.8). Catalysed by mannose-6-phosphate isomerase: manA (ECSP_2177).
(2) D-Mannose 6-phosphate <=> D-Mannose 1-phosphate (R01818, EC 5.4.2.8). Catalysed by phosphomannomutase: manB (ECSP_2785), cpsG (ECSP_2803).
(3) D-Mannose 1-phosphate => GDP-mannose. GTP + D-Mannose 1-phosphate <=> Diphosphate + GDP-mannose (R00885, EC 2.7.7.13). Catalysed by mannose-1-phosphate guanylyltransferase: manC (ECSP_2786), cpsB (ECSP_2804).
(4) GDP-mannose => GDP-4-dehydro-6-deoxy-D-mannose. GDP-mannose <=> GDP-4-dehydro-6-deoxy-D-mannose + H2O (R00888, EC 4.2.1.47). Catalysed by GDPmannose 4,6-dehydratase: gmd1 (ECSP_2789), gmd2 (ECSP_2808).
(5) GDP-4-dehydro-6-deoxy-D-mannose => GDP-4-amino-4,6-dideoxy-alpha-D-mannose. GDP-4-amino-4,6-dideoxy-alpha-D-mannose + 2-Oxoglutarate <=> GDP-4-dehydro-6-deoxy-D-mannose + L-Glutamate (R10460, EC 2.6.1.102). Catalysed by perosamine synthetase: per (ECSP_2791).

## Reaction sequence 4
(1) D-Ribulose 5-phosphate => D-Arabinose 5-phosphate. D-Arabinose 5-phosphate <=> D-Ribulose 5-phosphate (R01530, EC 5.3.1.13). Catalysed by arabinose-5-phosphate isomerase: kdsD (ECSP_4172).
(2) D-Arabinose 5-phosphate => 3-Deoxy-D-manno-octulosonate 8-phosphate. 3-Deoxy-D-manno-octulosonate 8-phosphate + Orthophosphate <=> Phosphoenolpyruvate + D-Arabinose 5-phosphate + H2O (R03254, EC 2.5.1.55). Catalysed by 2-dehydro-3-deoxyphosphooctonate aldolase (KDO 8-P synthase): kdsA (ECSP_1605).
(3) 3-Deoxy-D-manno-octulosonate 8-phosphate => 3-Deoxy-D-manno-octulosonate. 3-Deoxy-D-manno-octulosonate 8-phosphate + H2O <=> 3-Deoxy-D-manno-octulosonate + Orthophosphate (R03350, EC 3.1.3.45). Catalysed by 3-deoxy-D-manno-octulosonate 8-phosphate phosphatase (KDO 8-P phosphatase): kdsC (ECSP_4173).
(4) 3-Deoxy-D-manno-octulosonate => CMP-3-deoxy-D-manno-octulosonate. CTP + 3-Deoxy-D-manno-octulosonate <=> Diphosphate + CMP-3-deoxy-D-manno-octulosonate (R03351, EC 2.7.7.38). Catalysed by 3-deoxy-manno-octulosonate cytidylyltransferase (CMP-KDO synthetase): kdsB (ECSP_1022).

## Reaction sequence 5
(1) UDP-glucose => UDP-glucuronate. UDP-glucose + H2O + 2 NAD+ <=> UDP-glucuronate + 2 NADH + 2 H+ (R00286, EC 1.1.1.22). Catalysed by UDPglucose 6-dehydrogenase: ugd (ECSP_2779).
(2) UDP-glucuronate => UDP-L-Ara4O. UDP-glucuronate + NAD+ <=> UDP-L-Ara4O + CO2 + NADH + H+ (R07658, EC 1.1.1.305). Catalysed by UDP-4-amino-4-deoxy-L-arabinose formyltransferase / UDP-glucuronic acid dehydrogenase (UDP-4-keto-hexauronic acid decarboxylating): arnA (ECSP_3132).
(3) UDP-L-Ara4O => UDP-L-Ara4N. UDP-L-Ara4O + L-Glutamate <=> UDP-L-Ara4N + 2-Oxoglutarate (R07659, EC 2.6.1.87). Catalysed by UDP-4-amino-4-deoxy-L-arabinose-oxoglutarate aminotransferase: arnB (ECSP_3130).
(4) UDP-L-Ara4N => UDP-L-Ara4FN. 10-Formyltetrahydrofolate + UDP-L-Ara4N <=> Tetrahydrofolate + UDP-L-Ara4FN (R07660, EC 2.1.2.13). Catalysed by UDP-4-amino-4-deoxy-L-arabinose formyltransferase / UDP-glucuronic acid dehydrogenase (UDP-4-keto-hexauronic acid decarboxylating): arnA.
(5) UDP-L-Ara4FN => Undecaprenyl phosphate alpha-L-Ara4FN. UDP-L-Ara4FN + di-trans,poly-cis-Undecaprenyl phosphate <=> Undecaprenyl phosphate alpha-L-Ara4FN + UDP (R07661, EC 2.4.2.53). Catalysed by undecaprenyl-phosphate 4-deoxy-4-formamido-L-arabinose transferase: arnC (ECSP_3131).
(6) Undecaprenyl phosphate alpha-L-Ara4FN => Undecaprenyl phosphate alpha-L-Ara4N. Undecaprenyl phosphate alpha-L-Ara4FN + H2O <=> Undecaprenyl phosphate alpha-L-Ara4N + Formate (R07662, EC 3.5.1.-). Catalysed by undecaprenyl phosphate-alpha-L-ara4FN deformylase: yfbH (ECSP_3133).

## Reaction sequence 6
(1) D-Glucose 1-phosphate => dTDP-glucose. dTTP + D-Glucose 1-phosphate <=> Diphosphate + dTDP-glucose (R02328, EC 2.7.7.24). Catalysed by glucose-1-phosphate thymidylyltransferase: rffH (ECSP_4837).
(2) dTDP-glucose => dTDP-4-oxo-6-deoxy-D-glucose. dTDP-glucose <=> dTDP-4-oxo-6-deoxy-D-glucose + H2O (R06513, EC 4.2.1.46). Catalysed by dTDP-glucose 4,6-dehydratase: rffG (ECSP_4836).
(3) dTDP-4-oxo-6-deoxy-D-glucose => dTDP-4-amino-4,6-dideoxy-D-galactose. dTDP-4-amino-4,6-dideoxy-D-galactose + 2-Oxoglutarate <=> dTDP-4-oxo-6-deoxy-D-glucose + L-Glutamate (R04438, EC 2.6.1.59). Catalysed by dTDP-4-amino-4,6-dideoxygalactose transaminase: rffA (ECSP_4839).
(4) dTDP-4-amino-4,6-dideoxy-D-galactose => dTDP-4-acetamido-4,6-dideoxy-alpha-D-galactose. Acetyl-CoA + dTDP-4-amino-4,6-dideoxy-D-galactose <=> CoA + dTDP-4-acetamido-4,6-dideoxy-alpha-D-galactose (R10142, EC 2.3.1.210). Catalysed by dTDP-4-amino-4,6-dideoxy-D-galactose acyltransferase: rffC (ECSP_4838).

## Reaction sequence 7
(1) alpha-D-Glucose => alpha-D-Glucose 6-phosphate. ATP + alpha-D-Glucose <=> ADP + alpha-D-Glucose 6-phosphate (R01786, EC 2.7.1.2). Catalysed by glucokinase: glk (ECSP_3338).
(2) alpha-D-Glucose 6-phosphate => D-Glucose 1-phosphate. D-Glucose 1-phosphate <=> alpha-D-Glucose 6-phosphate (R00959, EC 5.4.2.2). Catalysed by phosphoglucomutase: pgm (ECSP_0736).
(3) D-Glucose 1-phosphate => UDP-glucose. UTP + D-Glucose 1-phosphate <=> Diphosphate + UDP-glucose (R00289, EC 2.7.7.9). Catalysed by UTP--glucose-1-phosphate uridylyltransferase: galU (ECSP_1628), galF (ECSP_2796).

## Reaction sequence 8
(1) alpha-D-Galactose => alpha-D-Galactose 1-phosphate. ATP + alpha-D-Galactose <=> ADP + alpha-D-Galactose 1-phosphate (R01092, EC 2.7.1.6). Catalysed by galactokinase: galK (ECSP_0810).
(2) alpha-D-Galactose 1-phosphate => UDP-alpha-D-galactose. UDP-glucose + alpha-D-Galactose 1-phosphate <=> D-Glucose 1-phosphate + UDP-alpha-D-galactose (R00955, EC 2.7.7.12). Catalysed by UDPglucose--hexose-1-phosphate uridylyltransferase: galT (ECSP_0811).

## Reaction sequence 9
(1) UDP-N-acetyl-alpha-D-glucosamine <=> UDP-N-acetyl-D-mannosamine (R00420, EC 5.1.3.14). Catalysed by UDP-N-acetylglucosamine 2-epimerase (non-hydrolysing): rffE (ECSP_4834).
(2) UDP-N-acetyl-D-mannosamine => UDP-N-acetyl-D-mannosaminouronate. UDP-N-acetyl-D-mannosamine + 2 NAD+ + H2O <=> UDP-N-acetyl-D-mannosaminouronate + 2 NADH + 2 H+ (R03317, EC 1.1.1.336). Catalysed by UDP-N-acetyl-D-mannosaminuronic acid dehydrogenase: rffD (ECSP_4835).

## Reaction sequence 10 (genes listed for only part of it)
(1) Sedoheptulose 7-phosphate <=> D-glycero-alpha-D-manno-Heptose 7-phosphate (R09769, EC 5.3.1.28). Catalysed by D-sedoheptulose 7-phosphate isomerase: lpcA.
(2) D-glycero-alpha-D-manno-Heptose 7-phosphate => D-glycero-alpha-D-manno-Heptose 1,7-bisphosphate. Reaction R09770. No gene is listed for this step.
(3) D-glycero-alpha-D-manno-Heptose 1,7-bisphosphate => D-glycero-alpha-D-manno-Heptose 1-phosphate. D-glycero-alpha-D-manno-Heptose 1,7-bisphosphate + H2O <=> D-glycero-alpha-D-manno-Heptose 1-phosphate + Orthophosphate (R09771, EC 3.1.3.83). Catalysed by D-glycero-D-manno-heptose 1,7-bisphosphate phosphatase: gmhB.
(4) D-glycero-alpha-D-manno-Heptose 1-phosphate => GDP-D-glycero-alpha-D-manno-heptose. Reaction R09772. No gene is listed for this step.

## Further reactions
- 1,6-Anhydro-N-acetyl-beta-muramate => N-Acetylmuramic acid 6-phosphate. ATP + 1,6-Anhydro-N-acetyl-beta-muramate + H2O <=> ADP + N-Acetylmuramic acid 6-phosphate (R12755, EC 2.7.1.170). Catalysed by anhydro-N-acetylmuramic acid kinase: anmK (ECSP_2205).
- GDP-4-amino-4,6-dideoxy-alpha-D-mannose => GDP-4-acetamido-4,6-dideoxy-alpha-D-mannose. Acetyl-CoA + GDP-4-amino-4,6-dideoxy-alpha-D-mannose <=> CoA + GDP-4-acetamido-4,6-dideoxy-alpha-D-mannose (R10514, EC 2.3.1.227). Catalysed by GDP-perosamine N-acetyltransferase: wbdR (ECSP_2781).
- GDP-4-dehydro-6-deoxy-D-mannose => GDP-L-fucose. GDP-L-fucose + NADP+ <=> GDP-4-dehydro-6-deoxy-D-mannose + NADPH + H+ (R05692, EC 1.1.1.271). Catalysed by GDP-L-fucose synthase: ECSP_2788, ECSP_2807.
- UDP-glucose <=> UDP-alpha-D-galactose (R00291, EC 5.1.3.2). Catalysed by UDP-glucose 4-epimerase: galE (ECSP_0812).
- D-Glucose 1-phosphate => ADP-glucose. ATP + D-Glucose 1-phosphate <=> Diphosphate + ADP-glucose (R00948, EC 2.7.7.27). Catalysed by glucose-1-phosphate adenylyltransferase: glgC (ECSP_4384).
- alpha-D-Glucose 6-phosphate <=> D-Fructose 6-phosphate (R13199, EC 5.3.1.9). Catalysed by glucose-6-phosphate isomerase: pgi (ECSP_5101).
- D-Fructose => D-Fructose 6-phosphate. ATP + D-Fructose <=> ADP + D-Fructose 6-phosphate (R00760, EC 2.7.1.4). Catalysed by fructokinase: mak (ECSP_0457), cscK (ECSP_3311).

This pathway is Biosynthesis of nucleotide sugars - Escherichia coli O157:H7 TW14359 (EHEC).
KEGG pathway etw01250
Class: Pathway map

## Modules complete in this genome
- CMP-KDO biosynthesis, ribulose-5P => CMP-KDO (M00063)
- ADP-LDmanHep biosynthesis, sedoheptulose-7P => ADP-LDmanHep (M00064)
- UDP-Glc biosynthesis, Glc => UDP-Glc (M00549)
- Und-P-alpha-L-Ara4N biosynthesis, UDP-Glc => UDP-L-Ara4FN => Und-P-alpha-L-Ara4N (M00761)
- UDP-Gal biosynthesis, Gal => UDP-Gal (M00554)
- UDP-GlcNAc biosynthesis, prokaryotes, Fru-6P => UDP-GlcNAc (M00909)
- UDP-MurNAc biosynthesis, Fru-6P => UDP-MurNAc (M00995)
- GDP-L-Fuc biosynthesis, GDP-Man => GDP-L-Fuc (M01016)
- GDP-D-Rha4N biosynthesis, Fru-6P => GDP-D-Rha4N (M01006)
- UDP-ManNAcA biosynthesis, UDP-GlcNAc => UDP-ManNAcA (M01014)
- GDP-D-Rha4NAc biosynthesis, GDP-Man => GDP-D-Rha4N => GDP-D-Rha4NAc (M01020)
- dTDP-D-Fuc4NAc biosynthesis, Glc-1P => dTDP-D-Fuc4NAc (M01025)
- GDP-Man biosynthesis, Fru-6P => GDP-Man (M01000)
